One subsystem of Pseudomonas_E_iridis_S13_bc10__testmultiplegenomes_RAST_fbamodel_SEED_model (TheMEMOLab/SalmonMicrobialGenomeAtlas_SMGA), a genome-scale metabolic model of an organism or community that the file does not name: 6 reactions and 6 genes.
The model file names no subsystems; reactions are grouped by the subsystem or pathway that their identifiers have in BiGG, VMH, KEGG or MetaCyc, so a group may be only a fragment of its pathway.

- H2O + Glycerophosphocholine -> H+ + Glycerol-3-phosphate + Choline in the cytosol_0. sn-Glycero-3-phosphocholine glycerophosphohydrolase (EC 3.1.4.2, 3.1.4.46), encoded by Pseudomonas_E_iridis_S13_bc10__testmultiplegenomes.RAST.CDS.636.
- NADP + Glycerol-3-phosphate <-> NADPH + H+ + Glycerone-phosphate in the cytosol_0. sn-Glycerol-3-phosphate:NADP+ 2-oxidoreductase (EC 1.1.1.94), encoded by Pseudomonas_E_iridis_S13_bc10__testmultiplegenomes.RAST.CDS.278.
- NAD + Glycerol-3-phosphate <-> NADH + H+ + Glycerone-phosphate in the cytosol_0. sn-Glycerol-3-phosphate:NAD+ 2-oxidoreductase (EC 1.1.1.8, 1.1.1.94), encoded by Pseudomonas_E_iridis_S13_bc10__testmultiplegenomes.RAST.CDS.278.
- FAD + H+ + Glycerol-3-phosphate <-> Glycerone-phosphate + FADH2 in the cytosol_0. sn-Glycerol-3-phosphate:(acceptor) 2-oxidoreductase (EC 1.1.5.3, 1.1.99.5), encoded by Pseudomonas_E_iridis_S13_bc10__testmultiplegenomes.RAST.CDS.3729 or Pseudomonas_E_iridis_S13_bc10__testmultiplegenomes.RAST.CDS.5757.
- H2O + Glycerophosphoethanolamine -> H+ + Glycerol-3-phosphate + Aminoethanol in the cytosol_0. sn-Glycero-3-phosphoethanolamine glycerophosphohydrolase (EC 3.1.4.2, 3.1.4.46), encoded by Pseudomonas_E_iridis_S13_bc10__testmultiplegenomes.RAST.CDS.636.
- Aminoethanol -> NH3 + Acetaldehyde in the cytosol_0. ethanolamine ammonia lyase acetaldehyde forming (EC 4.3.1.7), encoded by Pseudomonas_E_iridis_S13_bc10__testmultiplegenomes.RAST.CDS.5270 or Pseudomonas_E_iridis_S13_bc10__testmultiplegenomes.RAST.CDS.5271.

Subsystem: Glycerophospholipid metabolism